blankName (bioengtaltech/eciYali5-GEM): Pyrimidine metabolism
Organism: Yarrowia lipolytica CLIB122
64 reactions and 28 genes.

1. thioredoxin reductase (NADPH) (1039)
   NADPH + H+_p+1 + TRX1-disulphide -> NADP(+) + TRX1  (mitochondrion)
   Genes: (YALI0E23540g and YALI0D27126g) or (YALI0E18029g and YALI0F01496g)

2. 5'-nucleotidase (dCMP) (1615)
   H2O + dCMP -> phosphate + deoxycytidine  (cytoplasm)
   Genes: YALI0F26785g

3. deoxycytidine deaminase (329)
   H+_p+1 + H2O + deoxycytidine -> ammonium + 2'-deoxyuridine  (cytoplasm)
   Genes: YALI0D17072g

4. deoxyuridine phosphorylase (333)
   phosphate + 2'-deoxyuridine <-> uracil + 2-deoxy-D-ribofuranose 1-phosphate  (cytoplasm)
   Genes: YALI0F30129g

5. uracil phosphoribosyltransferase (1074)
   PRPP + uracil -> UMP + diphosphate  (cytoplasm)
   Genes: YALI0F31273g

6. UMP kinase (1072)
   ATP + UMP <-> UDP + ADP  (cytoplasm)
   Genes: YALI0F09339g

7. 5'-nucleotidase (UMP) (78)
   UMP + H2O -> uridine + phosphate  (cytoplasm)
   Genes: YALI0F26785g

8. uridine kinase (ATP:uridine) (1077)
   ATP + uridine -> H+_p+1 + ADP + UMP  (cytoplasm)
   Genes: YALI0E31009g

9. thioredoxin reductase (NADPH) (1038)
   H+_p+1 + NADPH + TRX1-disulphide -> NADP(+) + TRX1  (cytoplasm)
   Genes: YALI0D27126g and YALI0F01496g

10. ribonucleoside-triphosphate reductase (CTP) (971)
   CTP + TRX1 -> H2O + dCTP + TRX1-disulphide  (cytoplasm)
   Genes: YALI0F01496g

11. dCTP deaminase (327)
   H+_p+1 + H2O + dCTP -> ammonium + dUTP  (cytoplasm)
   Genes: YALI0C23210g

12. dUTP diphosphatase (364)
   H2O + dUTP -> H+_p+1 + diphosphate + dUMP  (cytoplasm)
   Genes: YALI0F19448g

13. cytidine deaminase (314)
   H+_p+1 + cytidine + H2O -> uridine + ammonium  (cytoplasm)
   Genes: YALI0D17072g

14. uridine kinase (GTP:uridine) (1078)
   uridine + GTP -> H+_p+1 + UMP + GDP  (cytoplasm)
   Genes: YALI0E31009g

15. cytosine deaminase (318)
   H+_p+1 + H2O + cytosine -> ammonium + uracil  (cytoplasm)
   Genes: YALI0F22517g

16. dCMP deaminase (326)
   H+_p+1 + H2O + dCMP <-> ammonium + dUMP  (cytoplasm)
   Genes: YALI0C23210g

17. thymidylate synthase (1045)
   5,10-methylenetetrahydrofolate + dUMP -> dihydrofolic acid + dTMP  (cytoplasm)
   Genes: YALI0C10901g

18. 5'-nucleotidase (dTMP) (1617)
   H2O + dTMP -> phosphate + thymidine  (cytoplasm)
   Genes: YALI0F26785g

19. thymidine phosphorylase (1044)
   phosphate + thymidine <-> 2-deoxy-D-ribofuranose 1-phosphate + thymine  (cytoplasm)
   Genes: YALI0F30129g

20. dTMP kinase (363)
   ATP + dTMP <-> ADP + dTDP  (cytoplasm)
   Genes: YALI0C13354g

21. nucleoside diphosphate kinase (799)
   ATP + dTDP <-> ADP + dTTP  (cytoplasm)
   Genes: YALI0F09229g

22. dTTP nucleotidohydrolase (R02095)
   H2O + dTTP -> H+_p+1 + phosphate + dTDP  (cytoplasm)
   Genes: YALI0C19712g

23. dihydroorotase (349)
   H2O + (S)-dihydroorotate <-> H+_p+1 + N-carbamoyl-L-aspartate  (cytoplasm)
   Genes: YALI0F22781g

24. orotidine-5'-phosphate decarboxylase (821)
   H+_p+1 + orotidine 5'-(dihydrogen phosphate) -> UMP + CO2  (cytoplasm)

25. UTP:uridine 5'-phosphotransferase (iYL0620)
   uridine + UTP <-> H+_p+1 + UDP + UMP  (cytoplasm)
   Genes: YALI0E31009g

26. ATP:cytidine 5'-phosphotransferase (iYL0615)
   ATP + cytidine <-> H+_p+1 + ADP + CMP  (cytoplasm)
   Genes: YALI0E31009g

27. UTP:cytidine 5'-phosphotransferase (iYL0616)
   cytidine + UTP <-> H+_p+1 + UDP + CMP  (cytoplasm)
   Genes: YALI0E31009g

28. ITP:cytidine 5'-phosphotransferase (iYL0618)
   cytidine + ITP <-> H+_p+1 + IDP + CMP  (cytoplasm)
   Genes: YALI0E31009g

29. ITP:uridine 5'-phosphotransferase (iYL0622)
   uridine + ITP <-> H+_p+1 + UMP + IDP  (cytoplasm)
   Genes: YALI0E31009g

30. dATP:cytidine 5'-phosphotransferase (iYL0623)
   cytidine + dATP <-> H+_p+1 + dADP + CMP  (cytoplasm)
   Genes: YALI0E31009g

31. dATP:uridine 5'-phosphotransferase (iYL0624)
   uridine + dATP <-> H+_p+1 + UMP + dADP  (cytoplasm)
   Genes: YALI0E31009g

32. dGTP:uridine 5'-phosphotransferase (iYL0625)
   uridine + dGTP <-> H+_p+1 + UMP + dGDP  (cytoplasm)
   Genes: YALI0E31009g

33. dGTP:cytidine 5'-phosphotransferase (iYL0626)
   cytidine + dGTP <-> H+_p+1 + dGDP + CMP  (cytoplasm)
   Genes: YALI0E31009g

34. dTTP:cytidine 5'-phosphotransferase (iYL0627)
   cytidine + dTTP <-> H+_p+1 + dTDP + CMP  (cytoplasm)
   Genes: YALI0E31009g

35. dTTP:uridine 5'-phosphotransferase (iYL0628)
   uridine + dTTP <-> H+_p+1 + UMP + dTDP  (cytoplasm)
   Genes: YALI0E31009g

36. dCTP:uridine 5'-phosphotransferase (iYL0629)
   uridine + dCTP <-> H+_p+1 + UMP + dCDP  (cytoplasm)
   Genes: YALI0E31009g

37. dUTP:uridine 5'-phosphotransferase (iYL0630)
   uridine + dUTP <-> H+_p+1 + UMP + dUDP  (cytoplasm)
   Genes: YALI0E31009g

38. dCTP:cytidine 5'-phosphotransferase (iYL0631)
   cytidine + dCTP <-> H+_p+1 + dCDP + CMP  (cytoplasm)
   Genes: YALI0E31009g

39. dUTP:cytidine 5'-phosphotransferase (iYL0632)
   cytidine + dUTP <-> H+_p+1 + dUDP + CMP  (cytoplasm)
   Genes: YALI0E31009g

40. uridylate kinase (dUMP) (1079)
   ATP + dUMP <-> ADP + dUDP  (cytoplasm)
   Genes: YALI0F09339g

41. nucleoside diphosphate kinase (803)
   ATP + dUDP <-> ADP + dUTP  (cytoplasm)
   Genes: YALI0F09229g

42. cytidylate kinase (dCMP) (1704)
   ATP + dCMP <-> ADP + dCDP  (cytoplasm)
   Genes: YALI0F09339g

43. nucleoside diphosphate kinase (797)
   ATP + dCDP <-> ADP + dCTP  (cytoplasm)
   Genes: YALI0F09229g

44. dTDP phosphohydrolase (R02092)
   H2O + dTDP -> H+_p+1 + phosphate + dTMP  (cytoplasm)
   Genes: YALI0C19712g

45. ribonucleoside-triphosphate reductase (UTP) (973)
   UTP + TRX1 -> H2O + dUTP + TRX1-disulphide  (cytoplasm)
   Genes: YALI0F01496g

46. ribonucleotide reductase (976)
   CDP + TRX1 -> H2O + TRX1-disulphide + dCDP  (cytoplasm)
   Genes: YALI0D03333g or YALI0F31735g or YALI0B03630g

47. ribonucleotide reductase (iYL0606)
   UDP + TRX1 -> H2O + TRX1-disulphide + dUDP  (cytoplasm)
   Genes: YALI0F31735g or (YALI0B03630g and YALI0F01496g)

48. cytidylate kinase (CMP) (1703)
   ATP + CMP <-> ADP + CDP  (cytoplasm)
   Genes: YALI0F09339g

49. nucleoside diphosphatase (792)
   H2O + CDP -> H+_p+1 + phosphate + CMP  (cytoplasm)
   Genes: YALI0C19712g

50. nucleoside diphosphate kinase (795)
   ATP + CDP <-> ADP + CTP  (cytoplasm)
   Genes: YALI0F09229g

51. nucleoside triphosphatase (806)
   H2O + CTP -> H+_p+1 + phosphate + CDP  (cytoplasm)
   Genes: YALI0C19712g

52. carbamoyl-phosphate synthase (glutamine-hydrolysing) (250)
   L-glutamine + 2 ATP + bicarbonate + H2O -> 2 H+_p+1 + 2 ADP + carbamoyl phosphate + phosphate + L-glutamate  (cytoplasm)
   Genes: YALI0C23969g or YALI0D07370g or YALI0E09493g

53. aspartate carbamoyltransferase (214)
   L-aspartate + carbamoyl phosphate -> H+_p+1 + N-carbamoyl-L-aspartate + phosphate  (cytoplasm)
   Genes: YALI0C23969g or YALI0D07370g or YALI0E09493g

54. dihydoorotic acid dehydrogenase (453)
   fumarate + (S)-dihydroorotate -> orotate + succinate  (cytoplasm)
   Genes: YALI0D18920g

55. orotate phosphoribosyltransferase (820)
   diphosphate + orotidine 5'-(dihydrogen phosphate) <-> PRPP + orotate  (cytoplasm)
   Genes: YALI0F21527g

56. 5'-nucleotidase (CMP) (76)
   H2O + CMP -> cytidine + phosphate  (cytoplasm)
   Genes: YALI0F26785g

57. cytidine kinase (GTP) (315)
   cytidine + GTP -> H+_p+1 + GDP + CMP  (cytoplasm)
   Genes: YALI0E31009g

58. nucleoside diphosphatase (790)
   UDP + H2O -> H+_p+1 + UMP + phosphate  (cytoplasm)
   Genes: YALI0C19712g

59. nucleoside-diphosphate kinase (ATP:UDP) (811)
   UDP + ATP <-> ADP + UTP  (cytoplasm)
   Genes: YALI0F09229g

60. CTP synthase (glutamine) (306)
   L-glutamine + ATP + H2O + UTP -> 2 H+_p+1 + ADP + phosphate + CTP + L-glutamate  (cytoplasm)
   Genes: YALI0B05368g

61. CTP synthase (NH3) (307)
   ATP + ammonium + UTP -> 2 H+_p+1 + ADP + phosphate + CTP  (cytoplasm)
   Genes: YALI0B05368g

62. nucleoside triphosphatase (805)
   H2O + UTP -> H+_p+1 + UDP + phosphate  (cytoplasm)
   Genes: YALI0C19712g

63. Uridine triphosphate pyrophosphohydrolase (R00662)
   H2O + UTP -> H+_p+1 + UMP + diphosphate  (cytoplasm)
   Genes: YALI0B22924g

64. ribonucleotide reductase (iYL0606_1)
   UDP [nucleus] + TRX1 [nucleus] -> dUDP [nucleus] + H2O [cytoplasm] + TRX1-disulphide [nucleus]
   Genes: YALI0F31735g or (YALI0B03630g and YALI0F01496g)